Lipoic acid metabolism in Bdellovibrio bacteriovorus str. Tiberius
Subsystem of Path2Models BMID000000142320, a genome-scale metabolic model of Bdellovibrio bacteriovorus str. Tiberius. It holds 4 reactions and 2 genes.
The model assigns no subsystems; reactions are grouped by the KEGG pathway of their KEGG reaction, so a group may be only a fragment of its pathway. Arrows are two-way because the pipeline did not curate directions.

- AMP + a [lipoyl-carrier protein] N6-lipoyl-L-lysine ⇌ lipoyl-AMP(1-) + apoprotein in the intracellular. R07771 (EC 2.7.7.63), encoded by Bdt_2445.
- H(+) + lipoate + ATP ⇌ diphosphate(3-) + lipoyl-AMP(1-) in the intracellular. ATP:lipoate adenylyltransferase (EC 2.7.7.63), encoded by Bdt_2445.
- holo-[acyl-carrier protein] + a [lipoyl-carrier protein] N6-lipoyl-L-lysine ⇌ Lipoyl-[acp] + apoprotein in the intracellular. lipoyl-[acp]:protein N6-lipoyltransferase (EC 2.3.1.181), encoded by Bdt_0731.
- apoprotein + octanoyl-[acyl-carrier protein] ⇌ Protein N6-(octanoyl)lysine + holo-[acyl-carrier protein] in the intracellular. octanoyl-[acp]:protein N6-octanoyltransferase (EC 2.3.1.181), encoded by Bdt_0731.

Genes: Bdt_0731, Bdt_2445